One subsystem of Path2Models BMID000000142547, a genome-scale metabolic model of Methanosarcina mazei Tuc01: 1 reaction and 2 genes.
The model assigns no subsystems; reactions are grouped by the KEGG pathway of their KEGG reaction, so a group may be only a fragment of its pathway. Arrows are two-way because the pipeline did not curate directions.

1. R05976_c, EC 2.4.99.18
   Dolichyl diphosphate + MNXM9288 <-> Protein asparagine + MNXM9308  (intracellular)
   Genes: MMTUC01_RS03090 or MMTUC01_RS10500

Subsystem: Various types of N-glycan biosynthesis